Drug metabolism - cytochrome P450 in Helicobacter pylori PMSS1
Subsystem of 1431450.3 (emmamglass/PATHGENN), a genome-scale metabolic model of Helicobacter pylori PMSS1. It holds 3 reactions and 3 genes.
The model file names no subsystems; reactions are grouped by the subsystem or pathway that their identifiers have in BiGG, VMH, KEGG or MetaCyc, so a group may be only a fragment of its pathway.
The model names genes by KEGG entries, such as bsm:BSM4216_0410. These are probably homologs, not this organism's own genes.

reaction | equation | compartment | EC | gene rule | PMID
rxn11834_c: 2-phenyl-1,3-propanediol monocarbamate:NAD+ oxidoreductase | 2-Phenyl-1,3-propanediol monocarbamate + NAD <=> 3-Carbamoyl-2-phenylpropionaldehyde + NADH + H+ | cytosol | 1.1.1.1 | bsm:BSM4216_0410 or hya:HY04AAS1_1631 or xyl:ET495_11770 | -
rxn11838_c: 4-hydroxy-5-phenyltetrahydro-1,3-oxazin-2-one:NAD+ oxidoreductase | 4-Hydroxy-5-phenyltetrahydro-1,3-oxazin-2-one + NAD => 5-Phenyl-1,3-oxazinane-2,4-dione + NADH + H+ | cytosol | 1.1.1.1 | bsm:BSM4216_0410 or hya:HY04AAS1_1631 or xyl:ET495_11770 | -
rxn11809_c: alcophosphamide:NAD+ oxidoreductase | Aldophosphamide + NADH + H+ <=> Alcophosphamide + NAD | cytosol | 1.1.1.1 | bsm:BSM4216_0410 or hya:HY04AAS1_1631 or xyl:ET495_11770 | -

Genes: bsm:BSM4216_0410, hya:HY04AAS1_1631, xyl:ET495_11770